AGORA2 Salmonella enterica subsp enterica serovar Poona str 2010K 2244: Vitamin A metabolism
Organism: Salmonella enterica subsp enterica serovar Poona str 2010K 2244
4 reactions and 10 genes.

1. Retinol Dehydrogenase (All-Trans) (RDH1), EC 1.1.1.1, 1.1.1.105
   NAD+ + All-trans-Retinol <-> H+ + NADH + All-trans-Retinal  (cytosol)
   Genes: WP_000645184.1 or L095_RS0106130 or L095_RS0113355 or WP_000864935.1 or L095_RS0114340 or WP_000152566.1

2. Retinol Isomerase (11-Cis) (RETI1), EC 5.2.1.7
   All-trans-Retinol <-> 11-cis-retinol  (cytosol)
   Genes: WP_001216339.1

3. Long-Chain-Alcohol O-Fatty-Acyltransferase (HMR_6671), EC 2.3.1.75, 2.3.1.76, 2.3.1.135
   Palmitoyl-CoA (n-C16:0CoA) + 11-cis-retinol <-> 11-Cis-Retinyl-Palmitate + CoA  (cytosol)
   Genes: WP_023203689.1 or L095_RS0111530 or WP_000086692.1

4. Acyl-CoA:retinol O-acyltransferase (RTNLAT)
   Acyl coenzyme A + All-trans-Retinol <-> Retinyl Ester + CoA + H+  (cytosol)
   Genes: L095_RS0111530 or WP_023203689.1 or WP_000086692.1